A KEGG organism pathway
Organism: Burkholderia ambifaria MC40-6 (Prokaryotes > Bacteria > Betaproteobacteria > Burkholderia)
Derived from the reference map by orthology, which does not show that the pathway is active here.

Reactions
Formaldehyde => Formate. Formaldehyde + NAD+ + H2O <=> Formate + NADH + H+ (R00604, EC 1.2.1.46). Catalysed by glutathione-independent formaldehyde dehydrogenase: BamMC406_5027.
2-Chloroethanol => Chloroacetaldehyde. 2-Chloroethanol + 2 Ferricytochrome c <=> Chloroacetaldehyde + 2 Ferrocytochrome c + 2 H+ (R05285, EC 1.1.2.8). Catalysed by alcohol dehydrogenase (cytochrome c): BamMC406_5895.
Chloroacetaldehyde => Chloroacetic acid. Chloroacetaldehyde + NAD+ + H2O <=> Chloroacetic acid + NADH + H+ (R05286, EC 1.2.1.3). Catalysed by aldehyde dehydrogenase (NAD+): BamMC406_2328, BamMC406_3376, BamMC406_1677, BamMC406_4653, BamMC406_5858, BamMC406_6066, BamMC406_5628.
Chloroacetic acid => Glycolate. Chloroacetic acid + H2O <=> Glycolate + Hydrochloric acid (R05287, EC 3.8.1.2, 3.8.1.3). Catalysed by 2-haloacid dehalogenase: BamMC406_1953, BamMC406_3953, BamMC406_6055, BamMC406_0446, BamMC406_6135; haloacetate dehalogenase: BamMC406_2875, BamMC406_1083.
trans-3-Chloro-2-propene-1-ol => trans-3-Chloroallyl aldehyde. trans-3-Chloro-2-propene-1-ol + NAD+ <=> trans-3-Chloroallyl aldehyde + NADH + H+ (R05233, EC 1.1.1.1). Catalysed by alcohol dehydrogenase: BamMC406_1680, BamMC406_6148; S-(hydroxymethyl)glutathione dehydrogenase / alcohol dehydrogenase: BamMC406_6016; alcohol dehydrogenase, propanol-preferring: BamMC406_4330, BamMC406_4279.
trans-3-Chloroallyl aldehyde => trans-3-Chloroacrylic acid. trans-3-Chloroallyl aldehyde + H2O <=> trans-3-Chloroacrylic acid + 2 H+ (R05237, EC 1.2.1.3). Catalysed by aldehyde dehydrogenase (NAD+): BamMC406_2328, BamMC406_3376, BamMC406_1677, BamMC406_4653, BamMC406_5858, BamMC406_6066, BamMC406_5628.
cis-3-Chloro-2-propene-1-ol => cis-3-Chloroallyl aldehyde. cis-3-Chloro-2-propene-1-ol + NAD+ <=> cis-3-Chloroallyl aldehyde + NADH + H+ (R05234, EC 1.1.1.1). Catalysed by alcohol dehydrogenase: BamMC406_1680, BamMC406_6148; S-(hydroxymethyl)glutathione dehydrogenase / alcohol dehydrogenase: BamMC406_6016; alcohol dehydrogenase, propanol-preferring: BamMC406_4330, BamMC406_4279.
cis-3-Chloroallyl aldehyde => cis-3-Chloroacrylic acid. cis-3-Chloroallyl aldehyde + H2O <=> cis-3-Chloroacrylic acid + 2 H+ (R05238, EC 1.2.1.3). Catalysed by aldehyde dehydrogenase (NAD+): BamMC406_2328, BamMC406_3376, BamMC406_1677, BamMC406_4653, BamMC406_5858, BamMC406_6066, BamMC406_5628.

Name of this pathway: Chloroalkane and chloroalkene degradation - Burkholderia ambifaria MC40-6
KEGG pathway bac00625
Class: Metabolism > Xenobiotics biodegradation and metabolism
